A KEGG organism pathway
Organism: Aliivibrio fischeri ES114 (Prokaryotes > Bacteria > other Gammaproteobacteria > Aliivibrio)
Derived from the reference map by orthology, which does not show that the pathway is active here.

## Reaction sequence 1
Step 1: L-Glutamate => L-Glutamyl 5-phosphate. ATP + L-Glutamate <=> ADP + L-Glutamyl 5-phosphate (R00239, EC 2.7.2.11). Catalysed by glutamate 5-kinase: proB (VF_0740).
Step 2: L-Glutamyl 5-phosphate => L-Glutamate 5-semialdehyde. L-Glutamate 5-semialdehyde + Orthophosphate + NADP+ <=> L-Glutamyl 5-phosphate + NADPH + H+ (R03313, EC 1.2.1.41). Catalysed by glutamate-5-semialdehyde dehydrogenase: proA (VF_0741).
Step 3: L-Glutamate 5-semialdehyde <=> (S)-1-Pyrroline-5-carboxylate. L-Glutamate 5-semialdehyde <=> (S)-1-Pyrroline-5-carboxylate + H2O (R03314). Non-enzymatic.
Step 4: (S)-1-Pyrroline-5-carboxylate <=> L-Proline. L-Proline + NADP+ <=> (S)-1-Pyrroline-5-carboxylate + NADPH + H+ (R01251, EC 1.5.1.2). Catalysed by pyrroline-5-carboxylate reductase: proC (VF_0429).

## Reaction sequence 2
Step 1: L-Proline => (S)-1-Pyrroline-5-carboxylate. L-Proline + Quinone <=> (S)-1-Pyrroline-5-carboxylate + Hydroquinone (R01253, EC 1.5.5.2). Catalysed by RHH-type transcriptional regulator, proline utilization regulon repressor / proline dehydrogenase / delta 1-pyrroline-5-carboxylate dehydrogenase: putA (VF_A0832).
Step 2: (S)-1-Pyrroline-5-carboxylate <=> L-Glutamate 5-semialdehyde. L-Glutamate 5-semialdehyde <=> (S)-1-Pyrroline-5-carboxylate + H2O (R03314). Non-enzymatic.
Step 3: L-Glutamate 5-semialdehyde => L-Glutamate. L-Glutamate 5-semialdehyde + NADP+ + H2O <=> L-Glutamate + NADPH + H+ (R13148, EC 1.2.1.88). Catalysed by RHH-type transcriptional regulator, proline utilization regulon repressor / proline dehydrogenase / delta 1-pyrroline-5-carboxylate dehydrogenase: putA.

## Reaction sequence 3 (genes listed for only part of it)
Step 1: L-Arginine => N2-Succinyl-L-arginine. Succinyl-CoA + L-Arginine <=> CoA + N2-Succinyl-L-arginine (R00832, EC 2.3.1.109). Catalysed by arginine N-succinyltransferase: astA (VF_2283).
Step 2: N2-Succinyl-L-arginine => N2-Succinyl-L-ornithine. N2-Succinyl-L-arginine + 2 H2O <=> N2-Succinyl-L-ornithine + CO2 + 2 Ammonia (R04189, EC 3.5.3.23). Catalysed by succinylarginine dihydrolase: astB (VF_A0847).
Step 3: N2-Succinyl-L-ornithine => N-Succinyl-L-glutamate 5-semialdehyde. Reaction R04217. No gene is listed for this step.
Step 4: N-Succinyl-L-glutamate 5-semialdehyde => N-Succinyl-L-glutamate. N-Succinyl-L-glutamate 5-semialdehyde + NAD+ + H2O <=> N-Succinyl-L-glutamate + NADH + H+ (R05049, EC 1.2.1.71). Catalysed by succinylglutamic semialdehyde dehydrogenase: astD (VF_2282).
Step 5: N-Succinyl-L-glutamate => L-Glutamate. N-Succinyl-L-glutamate + H2O <=> L-Glutamate + Succinate (R00411, EC 3.5.1.96). Catalysed by succinylglutamate desuccinylase: astE (VF_1238).

## Reaction sequence 4 (genes listed for only part of it)
Step 1: L-Arginine => Agmatine. L-Arginine <=> Agmatine + CO2 (R00566, EC 4.1.1.19). Catalysed by arginine decarboxylase: speA (VF_A0840).
Step 2: Agmatine => Putrescine. Agmatine + H2O <=> Putrescine + Urea (R01157, EC 3.5.3.11). Catalysed by agmatinase: speB (VF_A0839).
Step 3: New starting compound: S-Adenosyl-L-methionine => S-Adenosylmethioninamine. Reaction R00178. No gene is listed for this step.
Step 4: S-Adenosylmethioninamine + Putrescine => Spermidine. Reaction R01920. No gene is listed for this step.

## Further reactions
  (S)-1-Pyrroline-5-carboxylate <=> L-Proline. L-Proline + NAD+ <=> (S)-1-Pyrroline-5-carboxylate + NADH + H+ (R01248, EC 1.5.1.2). Catalysed by pyrroline-5-carboxylate reductase: proC.
  4-Guanidinobutanamide => 4-Guanidinobutanoate. 4-Guanidinobutanamide + H2O <=> 4-Guanidinobutanoate + Ammonia (R03180, EC 3.5.1.4). Catalysed by amidase: VF_1486.
  Putrescine => N-Acetylputrescine. Acetyl-CoA + Putrescine <=> CoA + N-Acetylputrescine (R01154, EC 2.3.1.57). Catalysed by diamine N-acetyltransferase: speG (VF_A0385).
  Creatinine => N-Methylhydantoin. Creatinine + H2O <=> N-Methylhydantoin + Ammonia (R02922, EC 3.5.4.21). Catalysed by cytosine/creatinine deaminase: codA (VF_0531).
  L-Glutamate 5-semialdehyde => L-Glutamate. L-Glutamate 5-semialdehyde + NAD+ + H2O <=> L-Glutamate + NADH + H+ (R00245, EC 1.2.1.88). Catalysed by RHH-type transcriptional regulator, proline utilization regulon repressor / proline dehydrogenase / delta 1-pyrroline-5-carboxylate dehydrogenase: putA.
  (S)-1-Pyrroline-5-carboxylate => L-Glutamate. (S)-1-Pyrroline-5-carboxylate + NAD+ + 2 H2O <=> L-Glutamate + NADH + H+ (R00707, EC 1.2.1.88). Catalysed by RHH-type transcriptional regulator, proline utilization regulon repressor / proline dehydrogenase / delta 1-pyrroline-5-carboxylate dehydrogenase: putA.
  L-1-Pyrroline-3-hydroxy-5-carboxylate => Hydroxyproline. Hydroxyproline + NAD+ <=> L-1-Pyrroline-3-hydroxy-5-carboxylate + NADH + H+ (R03291, EC 1.5.1.2). Catalysed by pyrroline-5-carboxylate reductase: proC.
  L-1-Pyrroline-3-hydroxy-5-carboxylate => Hydroxyproline. Hydroxyproline + NADP+ <=> L-1-Pyrroline-3-hydroxy-5-carboxylate + NADPH + H+ (R03293, EC 1.5.1.2). Catalysed by pyrroline-5-carboxylate reductase: proC.
  L-4-Hydroxyglutamate semialdehyde => L-erythro-4-Hydroxyglutamate. L-erythro-4-Hydroxyglutamate + NADH + H+ <=> L-4-Hydroxyglutamate semialdehyde + NAD+ + H2O (R05051, EC 1.2.1.88). Catalysed by RHH-type transcriptional regulator, proline utilization regulon repressor / proline dehydrogenase / delta 1-pyrroline-5-carboxylate dehydrogenase: putA.
  L-erythro-4-Hydroxyglutamate => (4R)-4-Hydroxy-2-oxoglutarate. L-erythro-4-Hydroxyglutamate + 2-Oxoglutarate <=> (4R)-4-Hydroxy-2-oxoglutarate + L-Glutamate (R05052, EC 2.6.1.1). Catalysed by aspartate aminotransferase: VF_A0283.
  L-1-Pyrroline-3-hydroxy-5-carboxylate => L-erythro-4-Hydroxyglutamate. L-1-Pyrroline-3-hydroxy-5-carboxylate + NAD+ + 2 H2O <=> L-erythro-4-Hydroxyglutamate + NADH + H+ (R04444, EC 1.2.1.88). Catalysed by RHH-type transcriptional regulator, proline utilization regulon repressor / proline dehydrogenase / delta 1-pyrroline-5-carboxylate dehydrogenase: putA.
  L-1-Pyrroline-3-hydroxy-5-carboxylate => L-erythro-4-Hydroxyglutamate. L-1-Pyrroline-3-hydroxy-5-carboxylate + NADP+ + 2 H2O <=> L-erythro-4-Hydroxyglutamate + NADPH + H+ (R04445, EC 1.2.1.88). Catalysed by RHH-type transcriptional regulator, proline utilization regulon repressor / proline dehydrogenase / delta 1-pyrroline-5-carboxylate dehydrogenase: putA.
  Peptide => L-Proline. Peptide + H2O <=> L-Proline + Peptide (R00135, EC 3.4.11.5). Catalysed by proline iminopeptidase: VF_A0792.

Name of this pathway: Arginine and proline metabolism - Aliivibrio fischeri ES114
KEGG pathway vfi00330
Class: Metabolism > Amino acid metabolism

## Modules complete in this genome
  Proline biosynthesis, glutamate => proline (M00015)
  Proline degradation, proline => glutamate (M00970)
